One subsystem of iNovo_engineered_2022 (GLBRC/iNovo), a genome-scale metabolic model of an organism or community that the file does not name: 35 reactions and 33 genes.
The model file names no subsystems; reactions are grouped by the subsystem or pathway that their identifiers have in BiGG, VMH, KEGG or MetaCyc, so a group may be only a fragment of its pathway.

1. ATP:GDP phosphotransferase
   ATP + GDP ⇌ ADP + GTP  (cytosol)
   Genes: SARO_RS02165 or SARO_RS04470
   KEGG R00330

2. ATP:GTP 3'-diphosphotransferase
   ATP + GTP ⇌ Adenosine 5'-monophosphate + Guanosine 3'-diphosphate 5'-triphosphate  (cytosol)
   Genes: SARO_RS12755
   KEGG R00429

3. AMP phosphoribohydrolase
   Adenosine 5'-monophosphate + H2O → Adenine + D-Ribose 5-phosphate  (cytosol)
   Genes: SARO_RS02790
   KEGG R00182

4. AMP:diphosphate phospho-D-ribosyltransferase
   Adenosine 5'-monophosphate + Diphosphate ⇌ Adenine + -Phospho-alpha-D-ribose 1-diphosphate  (cytosol)
   Genes: SARO_RS03370
   KEGG R00190

5. 5-phosphoribosylamine:diphosphate phospho-alpha-D-ribosyltransferase (glutamate-amidating)
   L-glutamine + -Phospho-alpha-D-ribose 1-diphosphate + H2O → 5-Phosphoribosylamine + Diphosphate + L-glutamate  (cytosol)
   Genes: SARO_RS08825
   KEGG R01072

6. 5-Phospho-D-ribosylamine:glycine ligase (ADP-forming)
   ATP + 5-Phosphoribosylamine + Glycine → ADP + Orthophosphate + 5'-Phosphoribosylglycinamide  (cytosol)
   Genes: SARO_RS00855
   KEGG R04144

7. 10-formyltetrahydrofolate:5'-phosphoribosylglycinamide formyltransferase
   10-Formyltetrahydrofolate + 5'-Phosphoribosylglycinamide → Tetrahydrofolate + 5'-Phosphoribosyl-N-formylglycinamide  (cytosol)
   Genes: SARO_RS04490
   KEGG R04325

8. 5'-Phosphoribosylformylglycinamide:L-glutamine amido-ligase (ADP-forming)
   ATP + 5'-Phosphoribosyl-N-formylglycinamide + L-glutamine + H2O → ADP + Orthophosphate + 2-(Formamido)-N1-(5'-phosphoribosyl)acetamidine + L-glutamate  (cytosol)
   Genes: SARO_RS05145 or SARO_RS05150 or SARO_RS11350
   KEGG R04463

9. 2-(Formamido)-N1-(5-phosphoribosyl)acetamidine cyclo-ligase (ADP-forming)
   ATP + 2-(Formamido)-N1-(5'-phosphoribosyl)acetamidine → ADP + Orthophosphate + Aminoimidazole ribotide  (cytosol)
   Genes: SARO_RS04495
   KEGG R04208

10. 5-amino-1-(5-phospho-D-ribosyl)imidazole:carbon-dioxide ligase (ADP-forming)
   ATP + Aminoimidazole ribotide + Bicarbonate + H+ → ADP + Orthophosphate + 5-Carboxyamino-1-(5-phospho-D-ribosyl)imidazole  (cytosol)
   Genes: SARO_RS16560
   KEGG R07404

11. 5-carboxyamino-1-(5-phospho-D-ribosyl)imidazole carboxymutase
   5-Carboxyamino-1-(5-phospho-D-ribosyl)imidazole ⇌ 1-(5-Phospho-D-ribosyl)-5-amino-4-imidazolecarboxylate  (cytosol)
   Genes: SARO_RS16565
   KEGG R07405

12. 1-(5-Phosphoribosyl)-5-amino-4-carboxyimidazole:L-aspartate ligase (ADP-forming)
   ATP + 1-(5-Phospho-D-ribosyl)-5-amino-4-imidazolecarboxylate + L-Aspartate ⇌ ADP + Orthophosphate + 1-(5'-Phosphoribosyl)-5-amino-4-(N-succinocarboxamide)-imidazole  (cytosol)
   Genes: SARO_RS05190
   KEGG R04591

13. 1-(5'-Phosphoribosyl)-5-amino-4-(N-succinocarboxamide)-imidazole AMP-lyase
   1-(5'-Phosphoribosyl)-5-amino-4-(N-succinocarboxamide)-imidazole ⇌ Fumarate + 1-(5'-Phosphoribosyl)-5-amino-4-imidazolecarboxamide  (cytosol)
   Genes: SARO_RS06550
   KEGG R04559

14. 1-(5'-Phosphoribosyl)-5-amino-4-imidazolecarboxamide:pyrophosphate phosphoribosyltransferase
   1-(5'-Phosphoribosyl)-5-amino-4-imidazolecarboxamide + Diphosphate ⇌ 5-Amino-4-imidazolecarboxyamide + -Phospho-alpha-D-ribose 1-diphosphate  (cytosol)
   Genes: SARO_RS03370
   KEGG R04378

15. 10-Formyltetrahydrofolate:5'-phosphoribosyl-5-amino-4-imidazolecarboxamide formyltransferase
   10-Formyltetrahydrofolate + 1-(5'-Phosphoribosyl)-5-amino-4-imidazolecarboxamide → Tetrahydrofolate + 1-(5'-Phosphoribosyl)-5-formamido-4-imidazolecarboxamide  (cytosol)
   Genes: SARO_RS00530
   KEGG R04560

16. IMP 1,2-hydrolase (decyclizing)
   IMP + H2O ⇌ 1-(5'-Phosphoribosyl)-5-formamido-4-imidazolecarboxamide  (cytosol)
   Genes: SARO_RS00530
   KEGG R01127

17. adenosine:phosphate alpha-D-ribosyltransferase
   Adenosine + Orthophosphate ⇌ Adenine + alpha-D-Ribose 1-phosphate  (cytosol)
   Genes: not_added
   KEGG R01561

18. adenosine 5'-monophosphate phosphohydrolase
   Adenosine 5'-monophosphate + H2O → Adenosine + Orthophosphate  (cytosol)
   Genes: SARO_RS07085
   KEGG R00183

19. guanosine 3'-diphosphate 5'-triphosphate 5'-phosphohydrolase
   Guanosine 3'-diphosphate 5'-triphosphate + H2O ⇌ Guanosine 3',5'-bis(diphosphate) + Orthophosphate  (cytosol)
   Genes: SARO_RS02370
   KEGG R03409

20. ATP:sulfate adenylyltransferase
   ATP + Sulfate → Diphosphate + Adenylyl sulfate  (cytosol)
   Genes: SARO_RS16505 and SARO_RS16510
   KEGG R00529

21. ATP:adenylylsulfate 3'-phosphotransferase
   ATP + Adenylyl sulfate → ADP + 3'-Phosphoadenylyl sulfate  (cytosol)
   Genes: SARO_RS16510
   KEGG R00509

22. IMP:NAD+ oxidoreductase
   IMP + NAD+ + H2O → XMP + NADH + H+  (cytosol)
   Genes: SARO_RS08770
   KEGG R01130

23. Xanthosine-5'-phosphate:ammonia ligase (AMP-forming)
   ATP + XMP + Ammonia → Adenosine 5'-monophosphate + Diphosphate + GMP  (cytosol)
   Genes: SARO_RS02740 or SARO_RS13140 or SARO_RS15075
   KEGG R01230

24. ATP:GMP phosphotransferase
   ATP + GMP ⇌ ADP + GDP  (cytosol)
   Genes: SARO_RS05010
   KEGG R00332

25. IMP:L-aspartate ligase (GDP-forming)
   GTP + IMP + L-Aspartate → GDP + Orthophosphate + Adenylosuccinic acid  (cytosol)
   Genes: SARO_RS13620
   KEGG R01135

26. N6-(1,2-dicarboxyethyl)AMP AMP-lyase (fumarate-forming)
   Adenylosuccinic acid → Fumarate + Adenosine 5'-monophosphate  (cytosol)
   Genes: SARO_RS06550
   KEGG R01083

27. ATP:dAMP phosphotransferase
   ATP + dAMP ⇌ ADP + dADP  (cytosol)
   Genes: SARO_RS06355
   KEGG R01547

28. ATP:dADP phosphotransferase
   ATP + dADP ⇌ ADP + dATP  (cytosol)
   Genes: SARO_RS09690 or SARO_RS04470 or SARO_RS02165
   KEGG R01137

29. dGTP triphosphohydrolase
   dGTP + H2O → Deoxyguanosine + Triphosphate  (cytosol)
   Genes: SARO_RS09250
   KEGG R01856

30. 2'-deoxyguanosine 5'-monophosphate phosphohydrolase
   dGMP + H2O ⇌ Deoxyguanosine + Orthophosphate  (cytosol)
   Genes: SARO_RS02790
   KEGG R01968

31. dGTP:pyruvate 2-O-phosphotransferase
   dGTP + Pyruvate ⇌ dGDP + Phosphoenolpyruvate  (cytosol)
   Genes: SARO_RS04470 or SARO_RS02165
   KEGG R01858

32. ATP:dGMP phosphotransferase
   ATP + dGMP ⇌ ADP + dGDP  (cytosol)
   Genes: SARO_RS05010
   KEGG R02090

33. 2'-Deoxyadenosine 5'-diphosphate:oxidized-thioredoxin 2'-oxidoreductase
   Thioredoxin + ADP → H2O + Thioredoxin disulfide + dADP  (cytosol)
   Genes: SARO_RS01360 or SARO_RS01375
   KEGG R02017

34. 2'-Deoxyguanosine 5'-diphosphate:oxidized-thioredoxin 2'-oxidoreductase
   GDP + Thioredoxin → dGDP + Thioredoxin disulfide + H2O  (cytosol)
   Genes: SARO_RS01360 or SARO_RS01375
   KEGG R02019

35. 2'-deoxyadenosine 5'-monophosphate phosphohydrolase
   dAMP + H2O ⇌ Deoxyadenosine + Orthophosphate  (cytosol)
   Genes: SARO_RS02790
   KEGG R02088

Subsystem: Purine metabolism